Pathway: Metabolic pathways - Nordella sp. HKS 07 (part 1 of 9)
KEGG pathway noh01100
Organism: Nordella sp. HKS 07 (Prokaryotes > Bacteria > Alphaproteobacteria > Nordella)
Derived from the reference map by orthology, which does not show that the pathway is active here.
Class: Pathway map

Fatty acid biosynthesis, elongation (module M00083, complete in this genome):
Step 1: Acetyl-[acyl-carrier protein] + Malonyl-[acyl-carrier protein] <=> Acetoacetyl-[acp]. Acetyl-[acyl-carrier protein] + Malonyl-[acyl-carrier protein] <=> Acetoacetyl-[acp] + CO2 + Acyl-carrier protein (R04355, EC 2.3.1.179, 2.3.1.41). Catalysed by 3-oxoacyl-[acyl-carrier-protein] synthase I: fabB (G5V57_14215); 3-oxoacyl-[acyl-carrier-protein] synthase II: fabF (G5V57_24885).
Step 2: Acetoacetyl-[acp] <=> (3R)-3-Hydroxybutanoyl-[acyl-carrier protein]. (3R)-3-Hydroxybutanoyl-[acyl-carrier protein] + NADP+ <=> Acetoacetyl-[acp] + NADPH + H+ (R04533, EC 1.1.1.100). Catalysed by 3-oxoacyl-[acyl-carrier protein] reductase: fabG (G5V57_01535), G5V57_01895, G5V57_04310, G5V57_06290, G5V57_08690, G5V57_09990, G5V57_12780, G5V57_15905, G5V57_17820, G5V57_24765, fabG (G5V57_24875), G5V57_26555, G5V57_31270, G5V57_33770.
Step 3: (3R)-3-Hydroxybutanoyl-[acyl-carrier protein] <=> But-2-enoyl-[acyl-carrier protein]. (3R)-3-Hydroxybutanoyl-[acyl-carrier protein] <=> But-2-enoyl-[acyl-carrier protein] + H2O (R04428, EC 4.2.1.59). Catalysed by 3-hydroxyacyl-[acyl-carrier protein] dehydratase / trans-2-decenoyl-[acyl-carrier protein] isomerase: fabA (G5V57_14210); 3-hydroxyacyl-[acyl-carrier-protein] dehydratase: fabZ (G5V57_27940).
Step 4: But-2-enoyl-[acyl-carrier protein] <=> Butyryl-[acp]. Butyryl-[acp] + NAD+ <=> But-2-enoyl-[acyl-carrier protein] + NADH + H+ (R04429, EC 1.3.1.9). Catalysed by enoyl-[acyl-carrier protein] reductase I: fabI (G5V57_14220), fabI (G5V57_18470). Alternatively: Butyryl-[acp] + NADP+ <=> But-2-enoyl-[acyl-carrier protein] + NADPH + H+ (R04430, EC 1.3.1.10). Catalysed by enoyl-[acyl-carrier protein] reductase I: fabI.
Step 5: Butyryl-[acp] + Malonyl-[acyl-carrier protein] <=> 3-Oxohexanoyl-[acp]. Butyryl-[acp] + Malonyl-[acyl-carrier protein] <=> 3-Oxohexanoyl-[acp] + CO2 + Acyl-carrier protein (R04952, EC 2.3.1.179, 2.3.1.41). Catalysed by 3-oxoacyl-[acyl-carrier-protein] synthase I: fabB; 3-oxoacyl-[acyl-carrier-protein] synthase II: fabF.
Step 6: 3-Oxohexanoyl-[acp] <=> (3R)-3-Hydroxyhexanoyl-[acyl-carrier protein]. (3R)-3-Hydroxyhexanoyl-[acyl-carrier protein] + NADP+ <=> 3-Oxohexanoyl-[acp] + NADPH + H+ (R04953, EC 1.1.1.100). Catalysed by 3-oxoacyl-[acyl-carrier protein] reductase: fabG, G5V57_01895, G5V57_04310, G5V57_06290, G5V57_08690, G5V57_09990, G5V57_12780, G5V57_15905, G5V57_17820, G5V57_24765, G5V57_26555, G5V57_31270, G5V57_33770.
Step 7: (3R)-3-Hydroxyhexanoyl-[acyl-carrier protein] <=> trans-Hex-2-enoyl-[acp]. (3R)-3-Hydroxyhexanoyl-[acyl-carrier protein] <=> trans-Hex-2-enoyl-[acp] + H2O (R04954, EC 4.2.1.59). Catalysed by 3-hydroxyacyl-[acyl-carrier protein] dehydratase / trans-2-decenoyl-[acyl-carrier protein] isomerase: fabA; 3-hydroxyacyl-[acyl-carrier-protein] dehydratase: fabZ.
Step 8: trans-Hex-2-enoyl-[acp] <=> Hexanoyl-[acp]. Hexanoyl-[acp] + NAD+ <=> trans-Hex-2-enoyl-[acp] + NADH + H+ (R04955, EC 1.3.1.9). Catalysed by enoyl-[acyl-carrier protein] reductase I: fabI. Alternatively: Hexanoyl-[acp] + NADP+ <=> trans-Hex-2-enoyl-[acp] + NADPH + H+ (R04956, EC 1.3.1.10). Catalysed by enoyl-[acyl-carrier protein] reductase I: fabI.
Step 9: Hexanoyl-[acp] + Malonyl-[acyl-carrier protein] <=> 3-Oxooctanoyl-[acp]. Hexanoyl-[acp] + Malonyl-[acyl-carrier protein] <=> 3-Oxooctanoyl-[acp] + CO2 + Acyl-carrier protein (R04957, EC 2.3.1.179, 2.3.1.41). Catalysed by 3-oxoacyl-[acyl-carrier-protein] synthase I: fabB; 3-oxoacyl-[acyl-carrier-protein] synthase II: fabF.
Step 10: 3-Oxooctanoyl-[acp] <=> (3R)-3-Hydroxyoctanoyl-[acyl-carrier protein]. (3R)-3-Hydroxyoctanoyl-[acyl-carrier protein] + NADP+ <=> 3-Oxooctanoyl-[acp] + NADPH + H+ (R04536, EC 1.1.1.100). Catalysed by 3-oxoacyl-[acyl-carrier protein] reductase: fabG, G5V57_01895, G5V57_04310, G5V57_06290, G5V57_08690, G5V57_09990, G5V57_12780, G5V57_15905, G5V57_17820, G5V57_24765, G5V57_26555, G5V57_31270, G5V57_33770.
Step 11: (3R)-3-Hydroxyoctanoyl-[acyl-carrier protein] <=> trans-Oct-2-enoyl-[acp]. (3R)-3-Hydroxyoctanoyl-[acyl-carrier protein] <=> trans-Oct-2-enoyl-[acp] + H2O (R04537, EC 4.2.1.59). Catalysed by 3-hydroxyacyl-[acyl-carrier protein] dehydratase / trans-2-decenoyl-[acyl-carrier protein] isomerase: fabA; 3-hydroxyacyl-[acyl-carrier-protein] dehydratase: fabZ.
Step 12: trans-Oct-2-enoyl-[acp] <=> Octanoyl-[acp]. Octanoyl-[acp] + NAD+ <=> trans-Oct-2-enoyl-[acp] + NADH + H+ (R04958, EC 1.3.1.9). Catalysed by enoyl-[acyl-carrier protein] reductase I: fabI. Alternatively: Octanoyl-[acp] + NADP+ <=> trans-Oct-2-enoyl-[acp] + NADPH + H+ (R04959, EC 1.3.1.10). Catalysed by enoyl-[acyl-carrier protein] reductase I: fabI.
Step 13: Octanoyl-[acp] + Malonyl-[acyl-carrier protein] <=> 3-Oxodecanoyl-[acp]. Octanoyl-[acp] + Malonyl-[acyl-carrier protein] <=> 3-Oxodecanoyl-[acp] + CO2 + Acyl-carrier protein (R04960, EC 2.3.1.179, 2.3.1.41). Catalysed by 3-oxoacyl-[acyl-carrier-protein] synthase I: fabB; 3-oxoacyl-[acyl-carrier-protein] synthase II: fabF.
Step 14: 3-Oxodecanoyl-[acp] <=> (3R)-3-Hydroxydecanoyl-[acyl-carrier protein]. (3R)-3-Hydroxydecanoyl-[acyl-carrier protein] + NADP+ <=> 3-Oxodecanoyl-[acp] + NADPH (R04534, EC 1.1.1.100). Catalysed by 3-oxoacyl-[acyl-carrier protein] reductase: fabG, G5V57_01895, G5V57_04310, G5V57_06290, G5V57_08690, G5V57_09990, G5V57_12780, G5V57_15905, G5V57_17820, G5V57_24765, G5V57_26555, G5V57_31270, G5V57_33770.
Step 15: (3R)-3-Hydroxydecanoyl-[acyl-carrier protein] <=> trans-Dec-2-enoyl-[acp]. (3R)-3-Hydroxydecanoyl-[acyl-carrier protein] <=> trans-Dec-2-enoyl-[acp] + H2O (R04535, EC 4.2.1.59). Catalysed by 3-hydroxyacyl-[acyl-carrier protein] dehydratase / trans-2-decenoyl-[acyl-carrier protein] isomerase: fabA; 3-hydroxyacyl-[acyl-carrier-protein] dehydratase: fabZ.
Step 16: trans-Dec-2-enoyl-[acp] <=> Decanoyl-[acp]. Decanoyl-[acp] + NAD+ <=> trans-Dec-2-enoyl-[acp] + NADH + H+ (R04961, EC 1.3.1.9). Catalysed by enoyl-[acyl-carrier protein] reductase I: fabI. Alternatively: Decanoyl-[acp] + NADP+ <=> trans-Dec-2-enoyl-[acp] + NADPH + H+ (R04962, EC 1.3.1.10). Catalysed by enoyl-[acyl-carrier protein] reductase I: fabI.
Step 17: Decanoyl-[acp] + Malonyl-[acyl-carrier protein] <=> 3-Oxododecanoyl-[acp]. Decanoyl-[acp] + Malonyl-[acyl-carrier protein] <=> 3-Oxododecanoyl-[acp] + CO2 + Acyl-carrier protein (R04963, EC 2.3.1.179, 2.3.1.41). Catalysed by 3-oxoacyl-[acyl-carrier-protein] synthase I: fabB; 3-oxoacyl-[acyl-carrier-protein] synthase II: fabF.
Step 18: 3-Oxododecanoyl-[acp] <=> (3R)-3-Hydroxydodecanoyl-[acyl-carrier protein]. (3R)-3-Hydroxydodecanoyl-[acyl-carrier protein] + NADP+ <=> 3-Oxododecanoyl-[acp] + NADPH + H+ (R04964, EC 1.1.1.100). Catalysed by 3-oxoacyl-[acyl-carrier protein] reductase: fabG, G5V57_01895, G5V57_04310, G5V57_06290, G5V57_08690, G5V57_09990, G5V57_12780, G5V57_15905, G5V57_17820, G5V57_24765, G5V57_26555, G5V57_31270, G5V57_33770.
Step 19: (3R)-3-Hydroxydodecanoyl-[acyl-carrier protein] <=> trans-Dodec-2-enoyl-[acp]. (3R)-3-Hydroxydodecanoyl-[acyl-carrier protein] <=> trans-Dodec-2-enoyl-[acp] + H2O (R04965, EC 4.2.1.59). Catalysed by 3-hydroxyacyl-[acyl-carrier protein] dehydratase / trans-2-decenoyl-[acyl-carrier protein] isomerase: fabA; 3-hydroxyacyl-[acyl-carrier-protein] dehydratase: fabZ.
Step 20: trans-Dodec-2-enoyl-[acp] <=> Dodecanoyl-[acyl-carrier protein]. Dodecanoyl-[acyl-carrier protein] + NAD+ <=> trans-Dodec-2-enoyl-[acp] + NADH + H+ (R04724, EC 1.3.1.9). Catalysed by enoyl-[acyl-carrier protein] reductase I: fabI. Alternatively: Dodecanoyl-[acyl-carrier protein] + NADP+ <=> trans-Dodec-2-enoyl-[acp] + NADPH + H+ (R04725, EC 1.3.1.10). Catalysed by enoyl-[acyl-carrier protein] reductase I: fabI.
Step 21: Dodecanoyl-[acyl-carrier protein] + Malonyl-[acyl-carrier protein] <=> 3-Oxotetradecanoyl-[acp]. Dodecanoyl-[acyl-carrier protein] + Malonyl-[acyl-carrier protein] <=> 3-Oxotetradecanoyl-[acp] + CO2 + Acyl-carrier protein (R04726, EC 2.3.1.179, 2.3.1.41). Catalysed by 3-oxoacyl-[acyl-carrier-protein] synthase I: fabB; 3-oxoacyl-[acyl-carrier-protein] synthase II: fabF.
Step 22: 3-Oxotetradecanoyl-[acp] <=> (3R)-3-Hydroxytetradecanoyl-[acyl-carrier protein]. (3R)-3-Hydroxytetradecanoyl-[acyl-carrier protein] + NADP+ <=> 3-Oxotetradecanoyl-[acp] + NADPH + H+ (R04566, EC 1.1.1.100). Catalysed by 3-oxoacyl-[acyl-carrier protein] reductase: fabG, G5V57_01895, G5V57_04310, G5V57_06290, G5V57_08690, G5V57_09990, G5V57_12780, G5V57_15905, G5V57_17820, G5V57_24765, G5V57_26555, G5V57_31270, G5V57_33770.
Step 23: (3R)-3-Hydroxytetradecanoyl-[acyl-carrier protein] <=> trans-Tetradec-2-enoyl-[acp]. (3R)-3-Hydroxytetradecanoyl-[acyl-carrier protein] <=> trans-Tetradec-2-enoyl-[acp] + H2O (R04568, EC 4.2.1.59). Catalysed by 3-hydroxyacyl-[acyl-carrier protein] dehydratase / trans-2-decenoyl-[acyl-carrier protein] isomerase: fabA; 3-hydroxyacyl-[acyl-carrier-protein] dehydratase: fabZ.
Step 24: trans-Tetradec-2-enoyl-[acp] <=> Tetradecanoyl-[acp]. Tetradecanoyl-[acp] + NAD+ <=> trans-Tetradec-2-enoyl-[acp] + NADH + H+ (R04966, EC 1.3.1.9). Catalysed by enoyl-[acyl-carrier protein] reductase I: fabI. Alternatively: Tetradecanoyl-[acp] + NADP+ <=> trans-Tetradec-2-enoyl-[acp] + NADPH + H+ (R04967, EC 1.3.1.10). Catalysed by enoyl-[acyl-carrier protein] reductase I: fabI.
Step 25: Tetradecanoyl-[acp] + Malonyl-[acyl-carrier protein] <=> 3-Oxohexadecanoyl-[acp]. Tetradecanoyl-[acp] + Malonyl-[acyl-carrier protein] <=> 3-Oxohexadecanoyl-[acp] + CO2 + Acyl-carrier protein (R04968, EC 2.3.1.179, 2.3.1.41). Catalysed by 3-oxoacyl-[acyl-carrier-protein] synthase I: fabB; 3-oxoacyl-[acyl-carrier-protein] synthase II: fabF.
Step 26: 3-Oxohexadecanoyl-[acp] <=> (3R)-3-Hydroxypalmitoyl-[acyl-carrier protein]. (3R)-3-Hydroxypalmitoyl-[acyl-carrier protein] + NADP+ <=> 3-Oxohexadecanoyl-[acp] + NADPH + H+ (R04543, EC 1.1.1.100). Catalysed by 3-oxoacyl-[acyl-carrier protein] reductase: fabG, G5V57_01895, G5V57_04310, G5V57_06290, G5V57_08690, G5V57_09990, G5V57_12780, G5V57_15905, G5V57_17820, G5V57_24765, G5V57_26555, G5V57_31270, G5V57_33770.
Step 27: (3R)-3-Hydroxypalmitoyl-[acyl-carrier protein] <=> trans-Hexadec-2-enoyl-[acp]. (3R)-3-Hydroxypalmitoyl-[acyl-carrier protein] <=> trans-Hexadec-2-enoyl-[acp] + H2O (R04544, EC 4.2.1.59). Catalysed by 3-hydroxyacyl-[acyl-carrier protein] dehydratase / trans-2-decenoyl-[acyl-carrier protein] isomerase: fabA; 3-hydroxyacyl-[acyl-carrier-protein] dehydratase: fabZ.
Step 28: trans-Hexadec-2-enoyl-[acp] <=> Hexadecanoyl-[acp]. Hexadecanoyl-[acp] + NAD+ <=> trans-Hexadec-2-enoyl-[acp] + NADH + H+ (R04969, EC 1.3.1.9). Catalysed by enoyl-[acyl-carrier protein] reductase I: fabI. Alternatively: Hexadecanoyl-[acp] + NADP+ <=> trans-Hexadec-2-enoyl-[acp] + NADPH + H+ (R04970, EC 1.3.1.10). Catalysed by enoyl-[acyl-carrier protein] reductase I: fabI.

Tetrahydrofolate biosynthesis, GTP => THF (module M00126, complete in this genome):
Step 1: GTP <=> Formamidopyrimidine nucleoside triphosphate. GTP + H2O <=> Formamidopyrimidine nucleoside triphosphate (R00428, EC 3.5.4.16). Catalysed by GTP cyclohydrolase IA: folE (G5V57_09635), folE (G5V57_30110).
Step 2: Formamidopyrimidine nucleoside triphosphate <=> 2,5-Diaminopyrimidine nucleoside triphosphate. Formamidopyrimidine nucleoside triphosphate + H2O <=> 2,5-Diaminopyrimidine nucleoside triphosphate + Formate (R05046, EC 3.5.4.16). Catalysed by GTP cyclohydrolase IA: folE.
Step 3: 2,5-Diaminopyrimidine nucleoside triphosphate <=> 2,5-Diamino-6-(5'-triphosphoryl-3',4'-trihydroxy-2'-oxopentyl)-amino-4-oxopyrimidine (R05048, EC 3.5.4.16). Catalysed by GTP cyclohydrolase IA: folE.
Step 4: 2,5-Diamino-6-(5'-triphosphoryl-3',4'-trihydroxy-2'-oxopentyl)-amino-4-oxopyrimidine <=> 7,8-Dihydroneopterin 3'-triphosphate. 7,8-Dihydroneopterin 3'-triphosphate + H2O <=> 2,5-Diamino-6-(5'-triphosphoryl-3',4'-trihydroxy-2'-oxopentyl)-amino-4-oxopyrimidine (R04639, EC 3.5.4.16). Catalysed by GTP cyclohydrolase IA: folE.
Step 5: 7,8-Dihydroneopterin 3'-triphosphate <=> Dihydroneopterin phosphate. Reaction R04638. No gene is listed for this step.
Step 6: Dihydroneopterin phosphate <=> 7,8-Dihydroneopterin. Reaction R04621. No gene is listed for this step.
  Alternative to steps 5-6: 7,8-Dihydroneopterin 3'-triphosphate <=> 7,8-Dihydroneopterin. 7,8-Dihydroneopterin 3'-triphosphate + 3 H2O <=> 7,8-Dihydroneopterin + 3 Orthophosphate (R04620, EC 3.1.3.1). Catalysed by alkaline phosphatase D: G5V57_10265.
Step 7: 7,8-Dihydroneopterin <=> 6-(Hydroxymethyl)-7,8-dihydropterin. 7,8-Dihydroneopterin <=> Glycolaldehyde + 6-(Hydroxymethyl)-7,8-dihydropterin (R03504, EC 4.1.2.25). Catalysed by 7,8-dihydroneopterin aldolase/epimerase/oxygenase: folB (G5V57_01270).
Step 8: 6-(Hydroxymethyl)-7,8-dihydropterin <=> 6-Hydroxymethyl-7,8-dihydropterin diphosphate. ATP + 6-(Hydroxymethyl)-7,8-dihydropterin <=> AMP + 6-Hydroxymethyl-7,8-dihydropterin diphosphate (R03503, EC 2.7.6.3). Catalysed by 2-amino-4-hydroxy-6-hydroxymethyldihydropteridine diphosphokinase: folK (G5V57_27275).
Step 9: From the product of step 7: 6-(Hydroxymethyl)-7,8-dihydropterin <=> Dihydropteroate. 6-(Hydroxymethyl)-7,8-dihydropterin + 4-Aminobenzoate <=> Dihydropteroate + H2O (R03066, EC 2.5.1.15). Catalysed by dihydropteroate synthase: folP (G5V57_03325).
Step 10: From the product of step 8: 6-Hydroxymethyl-7,8-dihydropterin diphosphate <=> Dihydropteroate. 6-Hydroxymethyl-7,8-dihydropterin diphosphate + 4-Aminobenzoate <=> Diphosphate + Dihydropteroate (R03067, EC 2.5.1.15). Catalysed by dihydropteroate synthase: folP.
Step 11: Dihydropteroate <=> Dihydrofolate. ATP + Dihydropteroate + L-Glutamate <=> ADP + Orthophosphate + Dihydrofolate (R02237, EC 6.3.2.12, 6.3.2.17). Catalysed by dihydrofolate synthase / folylpolyglutamate synthase: G5V57_13755.
Step 12: Dihydrofolate <=> Tetrahydrofolate. Tetrahydrofolate + NAD+ <=> Dihydrofolate + NADH + H+ (R00936, EC 1.5.1.3). Catalysed by dihydrofolate reductase: G5V57_31815. Alternatively: Tetrahydrofolate + NADP+ <=> Dihydrofolate + NADPH + H+ (R00939, EC 1.5.1.3). Catalysed by dihydrofolate reductase: G5V57_31815.

Pentose phosphate pathway (Pentose phosphate cycle) (module M00004, complete in this genome):
Step 1: beta-D-Glucose 6-phosphate <=> D-Glucono-1,5-lactone 6-phosphate. beta-D-Glucose 6-phosphate + NADP+ <=> D-Glucono-1,5-lactone 6-phosphate + NADPH + H+ (R02736, EC 1.1.1.363, 1.1.1.49). Catalysed by glucose-6-phosphate 1-dehydrogenase: zwf (G5V57_13560), zwf (G5V57_27140). Alternatively: beta-D-Glucose 6-phosphate + NAD+ <=> D-Glucono-1,5-lactone 6-phosphate + NADH + H+ (R10907, EC 1.1.1.363). Catalysed by glucose-6-phosphate 1-dehydrogenase: zwf.
Step 2: D-Glucono-1,5-lactone 6-phosphate <=> 6-Phospho-D-gluconate. D-Glucono-1,5-lactone 6-phosphate + H2O <=> 6-Phospho-D-gluconate (R02035, EC 3.1.1.31). Catalysed by 6-phosphogluconolactonase: pgl (G5V57_13565); 6-phosphogluconolactonase: G5V57_17520.
Step 3: 6-Phospho-D-gluconate <=> D-Ribulose 5-phosphate. 6-Phospho-D-gluconate + NADP+ <=> D-Ribulose 5-phosphate + CO2 + NADPH + H+ (R01528, EC 1.1.1.44). Catalysed by 6-phosphogluconate dehydrogenase: gnd (G5V57_27145), gnd (G5V57_31160). Alternatively: 6-Phospho-D-gluconate + NAD+ <=> D-Ribulose 5-phosphate + CO2 + NADH + H+ (R10221, EC 1.1.1.343). Catalysed by 6-phosphogluconate dehydrogenase: gnd.
Step 4: D-Ribulose 5-phosphate <=> D-Xylulose 5-phosphate (R01529, EC 5.1.3.1). Catalysed by ribulose-phosphate 3-epimerase: G5V57_15365.
Step 5: From the product of step 3: D-Ribulose 5-phosphate <=> D-Ribose 5-phosphate. D-Ribose 5-phosphate <=> D-Ribulose 5-phosphate (R01056, EC 5.3.1.6). Catalysed by ribose 5-phosphate isomerase A: rpiA (G5V57_21715); ribose 5-phosphate isomerase B: G5V57_09350.
Step 6: D-Ribose 5-phosphate + D-Xylulose 5-phosphate <=> Sedoheptulose 7-phosphate + D-Glyceraldehyde 3-phosphate. Sedoheptulose 7-phosphate + D-Glyceraldehyde 3-phosphate <=> D-Ribose 5-phosphate + D-Xylulose 5-phosphate (R01641, EC 2.2.1.1). Catalysed by transketolase: G5V57_00275, G5V57_00280, tkt (G5V57_03460), tkt (G5V57_20340), G5V57_33040, G5V57_33045.
Step 7: Sedoheptulose 7-phosphate + D-Glyceraldehyde 3-phosphate <=> D-Erythrose 4-phosphate + D-Fructose 6-phosphate (R08575, EC 2.2.1.2). Catalysed by transaldolase: fsa (G5V57_09575), tal (G5V57_27160).
Step 8: D-Erythrose 4-phosphate + D-Xylulose 5-phosphate <=> D-Fructose 6-phosphate + D-Glyceraldehyde 3-phosphate. D-Fructose 6-phosphate + D-Glyceraldehyde 3-phosphate <=> D-Erythrose 4-phosphate + D-Xylulose 5-phosphate (R01067, EC 2.2.1.1). Catalysed by transketolase: G5V57_00275, G5V57_00280, tkt, G5V57_33040, G5V57_33045.
Step 9: D-Fructose 6-phosphate <=> alpha-D-Glucose 6-phosphate. alpha-D-Glucose 6-phosphate <=> D-Fructose 6-phosphate (R13199, EC 5.3.1.9). Catalysed by glucose-6-phosphate isomerase: pgi (G5V57_13150).
Step 10: alpha-D-Glucose 6-phosphate <=> beta-D-Glucose 6-phosphate (R02739, EC 5.3.1.9). Catalysed by glucose-6-phosphate isomerase: pgi.

Valine/isoleucine biosynthesis, pyruvate => valine / 2-oxobutanoate => isoleucine (module M00019, complete in this genome):
Step 1: Pyruvate <=> (S)-2-Acetolactate. (S)-2-Acetolactate + CO2 <=> 2 Pyruvate (R00226, EC 2.2.1.6). Catalysed by acetolactate synthase I/II/III large subunit: G5V57_00195, G5V57_09715, G5V57_16715, G5V57_30965, G5V57_31770; acetolactate synthase I/III small subunit: ilvN (G5V57_31765).
Step 2: (S)-2-Acetolactate <=> 3-Hydroxy-3-methyl-2-oxobutanoic acid (R05071, EC 1.1.1.86). Catalysed by ketol-acid reductoisomerase: ilvC (G5V57_31720).
Step 3: 3-Hydroxy-3-methyl-2-oxobutanoic acid => (R)-2,3-Dihydroxy-3-methylbutanoate. (R)-2,3-Dihydroxy-3-methylbutanoate + NADP+ <=> 3-Hydroxy-3-methyl-2-oxobutanoic acid + NADPH + H+ (R04440, EC 1.1.1.86). Catalysed by ketol-acid reductoisomerase: ilvC.
  Alternative to steps 2-3: (S)-2-Acetolactate => (R)-2,3-Dihydroxy-3-methylbutanoate. (R)-2,3-Dihydroxy-3-methylbutanoate + NADP+ <=> (S)-2-Acetolactate + NADPH + H+ (R04439, EC 1.1.1.86). Catalysed by ketol-acid reductoisomerase: ilvC.
Step 4: (R)-2,3-Dihydroxy-3-methylbutanoate <=> 3-Methyl-2-oxobutanoic acid. (R)-2,3-Dihydroxy-3-methylbutanoate <=> 3-Methyl-2-oxobutanoic acid + H2O (R04441, EC 4.2.1.9). Catalysed by dihydroxy-acid dehydratase: ilvD (G5V57_27985), ilvD (G5V57_29250).
Step 5: 3-Methyl-2-oxobutanoic acid <=> L-Valine. L-Valine + 2-Oxoglutarate <=> 3-Methyl-2-oxobutanoic acid + L-Glutamate (R01214, EC 2.6.1.42). Catalysed by branched-chain amino acid aminotransferase: G5V57_01175, G5V57_02310, G5V57_16940.
Step 6: New starting compound: 2-Oxobutanoate <=> (S)-2-Aceto-2-hydroxybutanoate. Pyruvate + 2-Oxobutanoate <=> (S)-2-Aceto-2-hydroxybutanoate + CO2 (R08648, EC 2.2.1.6). Catalysed by acetolactate synthase I/II/III large subunit: G5V57_00195, G5V57_09715, G5V57_16715, G5V57_30965, G5V57_31770; acetolactate synthase I/III small subunit: ilvN.
Step 7: (S)-2-Aceto-2-hydroxybutanoate <=> (R)-3-Hydroxy-3-methyl-2-oxopentanoate (R05069, EC 1.1.1.86). Catalysed by ketol-acid reductoisomerase: ilvC.
Step 8: (R)-3-Hydroxy-3-methyl-2-oxopentanoate => (R)-2,3-Dihydroxy-3-methylpentanoate. (R)-2,3-Dihydroxy-3-methylpentanoate + NADP+ <=> (R)-3-Hydroxy-3-methyl-2-oxopentanoate + NADPH + H+ (R05068, EC 1.1.1.86). Catalysed by ketol-acid reductoisomerase: ilvC.
Step 9: (R)-2,3-Dihydroxy-3-methylpentanoate <=> (S)-3-Methyl-2-oxopentanoic acid. (R)-2,3-Dihydroxy-3-methylpentanoate <=> (S)-3-Methyl-2-oxopentanoic acid + H2O (R05070, EC 4.2.1.9). Catalysed by dihydroxy-acid dehydratase: ilvD.
Step 10: (S)-3-Methyl-2-oxopentanoic acid <=> L-Isoleucine. L-Isoleucine + 2-Oxoglutarate <=> (S)-3-Methyl-2-oxopentanoic acid + L-Glutamate (R02199, EC 2.6.1.42). Catalysed by branched-chain amino acid aminotransferase: G5V57_01175, G5V57_02310, G5V57_16940.

Lysine biosynthesis, succinyl-DAP pathway, aspartate => lysine (module M00016, complete in this genome):
Step 1: L-Aspartate <=> 4-Phospho-L-aspartate. ATP + L-Aspartate <=> ADP + 4-Phospho-L-aspartate (R00480, EC 2.7.2.4). Catalysed by aspartate kinase: G5V57_04850, G5V57_33290.
Step 2: 4-Phospho-L-aspartate <=> L-Aspartate 4-semialdehyde. L-Aspartate 4-semialdehyde + Orthophosphate + NADP+ <=> 4-Phospho-L-aspartate + NADPH + H+ (R02291, EC 1.2.1.11). Catalysed by aspartate-semialdehyde dehydrogenase: G5V57_10485.
Step 3: L-Aspartate 4-semialdehyde <=> (2S,4S)-4-Hydroxy-2,3,4,5-tetrahydrodipicolinate. L-Aspartate 4-semialdehyde + Pyruvate <=> (2S,4S)-4-Hydroxy-2,3,4,5-tetrahydrodipicolinate + H2O (R10147, EC 4.3.3.7). Catalysed by 4-hydroxy-tetrahydrodipicolinate synthase: G5V57_11295, G5V57_20375, G5V57_27255, G5V57_27510.
Step 4: (2S,4S)-4-Hydroxy-2,3,4,5-tetrahydrodipicolinate <=> 2,3,4,5-Tetrahydrodipicolinate. 2,3,4,5-Tetrahydrodipicolinate + NAD+ + H2O <=> (2S,4S)-4-Hydroxy-2,3,4,5-tetrahydrodipicolinate + NADH + H+ (R04198, EC 1.17.1.8). Catalysed by 4-hydroxy-tetrahydrodipicolinate reductase: G5V57_14260. Alternatively: 2,3,4,5-Tetrahydrodipicolinate + NADP+ + H2O <=> (2S,4S)-4-Hydroxy-2,3,4,5-tetrahydrodipicolinate + NADPH + H+ (R04199, EC 1.17.1.8). Catalysed by 4-hydroxy-tetrahydrodipicolinate reductase: G5V57_14260.
Step 5: 2,3,4,5-Tetrahydrodipicolinate <=> N-Succinyl-2-L-amino-6-oxoheptanedioate. Succinyl-CoA + 2,3,4,5-Tetrahydrodipicolinate + H2O <=> CoA + N-Succinyl-2-L-amino-6-oxoheptanedioate (R04365, EC 2.3.1.117). Catalysed by 2,3,4,5-tetrahydropyridine-2,6-dicarboxylate N-succinyltransferase: dapD (G5V57_18390).
Step 6: N-Succinyl-2-L-amino-6-oxoheptanedioate <=> N-Succinyl-LL-2,6-diaminoheptanedioate. N-Succinyl-LL-2,6-diaminoheptanedioate + 2-Oxoglutarate <=> N-Succinyl-2-L-amino-6-oxoheptanedioate + L-Glutamate (R04475, EC 2.6.1.17). Catalysed by acetylornithine/N-succinyldiaminopimelate aminotransferase: G5V57_15125.
Step 7: N-Succinyl-LL-2,6-diaminoheptanedioate <=> LL-2,6-Diaminoheptanedioate. N-Succinyl-LL-2,6-diaminoheptanedioate + H2O <=> Succinate + LL-2,6-Diaminoheptanedioate (R02734, EC 3.5.1.18). Catalysed by succinyl-diaminopimelate desuccinylase: G5V57_02585, dapE (G5V57_18405), G5V57_19940, G5V57_22125.
Step 8: LL-2,6-Diaminoheptanedioate <=> meso-2,6-Diaminoheptanedioate (R02735, EC 5.1.1.7). Catalysed by diaminopimelate epimerase: G5V57_07725.
Step 9: meso-2,6-Diaminoheptanedioate <=> L-Lysine. meso-2,6-Diaminoheptanedioate <=> L-Lysine + CO2 (R00451, EC 4.1.1.20). Catalysed by diaminopimelate decarboxylase: lysA (G5V57_10695).

Gluconeogenesis, oxaloacetate => fructose-6P (module M00003, complete in this genome):
Step 1: Oxaloacetate <=> Phosphoenolpyruvate. ATP + Oxaloacetate <=> ADP + Phosphoenolpyruvate + CO2 (R00341, EC 4.1.1.49). Catalysed by phosphoenolpyruvate carboxykinase (ATP): G5V57_13625.
Step 2: Phosphoenolpyruvate <=> 2-Phospho-D-glycerate. 2-Phospho-D-glycerate <=> Phosphoenolpyruvate + H2O (R00658, EC 4.2.1.11). Catalysed by enolase 1/2/3: eno (G5V57_27500).
Step 3: 2-Phospho-D-glycerate <=> 3-Phospho-D-glycerate (R01518, EC 5.4.2.11). Catalysed by 2,3-bisphosphoglycerate-dependent phosphoglycerate mutase: G5V57_14265.
Step 4: 3-Phospho-D-glycerate <=> 3-Phospho-D-glyceroyl phosphate. ATP + 3-Phospho-D-glycerate <=> ADP + 3-Phospho-D-glyceroyl phosphate (R01512, EC 2.7.2.3). Catalysed by phosphoglycerate kinase: G5V57_03465.
Step 5: 3-Phospho-D-glyceroyl phosphate <=> D-Glyceraldehyde 3-phosphate. D-Glyceraldehyde 3-phosphate + Orthophosphate + NAD+ <=> 3-Phospho-D-glyceroyl phosphate + NADH + H+ (R01061, EC 1.2.1.12). Catalysed by glyceraldehyde 3-phosphate dehydrogenase (phosphorylating): gap (G5V57_15370).
Step 6: D-Glyceraldehyde 3-phosphate <=> Glycerone phosphate (R01015, EC 5.3.1.1). Catalysed by triosephosphate isomerase (TIM): G5V57_27430.
Step 7: Glycerone phosphate + D-Glyceraldehyde 3-phosphate <=> D-Fructose 1,6-bisphosphate. D-Fructose 1,6-bisphosphate <=> Glycerone phosphate + D-Glyceraldehyde 3-phosphate (R01068, EC 4.1.2.13). Catalysed by fructose-bisphosphate aldolase, class I: G5V57_03470.
Step 8: D-Fructose 1,6-bisphosphate <=> D-Fructose 6-phosphate. D-Fructose 1,6-bisphosphate + H2O <=> D-Fructose 6-phosphate + Orthophosphate (R00762, EC 3.1.3.11). Catalysed by fructose-1,6-bisphosphatase II / sedoheptulose-1,7-bisphosphatase: glpX (G5V57_30875).

Methionine biosynthesis, aspartate => homoserine => methionine (module M00017, complete in this genome):
Step 1: L-Aspartate <=> 4-Phospho-L-aspartate. Reaction R00480 (G5V57_04850, G5V57_33290), as in step 1 of module M00016.
Step 2: 4-Phospho-L-aspartate <=> L-Aspartate 4-semialdehyde. Reaction R02291 (G5V57_10485), as in step 2 of module M00016.
Step 3: L-Aspartate 4-semialdehyde <=> L-Homoserine. L-Homoserine + NAD+ <=> L-Aspartate 4-semialdehyde + NADH + H+ (R01773, EC 1.1.1.3). Catalysed by homoserine dehydrogenase: G5V57_30880. Alternatively: L-Homoserine + NADP+ <=> L-Aspartate 4-semialdehyde + NADPH + H+ (R01775, EC 1.1.1.3). Catalysed by homoserine dehydrogenase: G5V57_30880.
Step 4: L-Homoserine <=> O-Succinyl-L-homoserine. Succinyl-CoA + L-Homoserine <=> CoA + O-Succinyl-L-homoserine (R01777, EC 2.3.1.46). Catalysed by homoserine O-succinyltransferase/O-acetyltransferase: G5V57_31075.
Step 5: O-Succinyl-L-homoserine <=> L-Cystathionine. O-Succinyl-L-homoserine + L-Cysteine <=> L-Cystathionine + Succinate (R03260, EC 2.5.1.48). Catalysed by cystathionine gamma-synthase: G5V57_09865.
Step 6: From the product of step 3: L-Homoserine <=> O-Phospho-L-homoserine. Reaction R01771. No gene is listed for this step.
Step 7: O-Phospho-L-homoserine <=> L-Cystathionine. Reaction R13363. No gene is listed for this step.
Step 8: L-Cystathionine <=> L-Homocysteine. L-Cystathionine + H2O <=> L-Homocysteine + Ammonia + Pyruvate (R01286, EC 4.4.1.13). Catalysed by cysteine-S-conjugate beta-lyase: metC (G5V57_26605).
Step 9: L-Homocysteine <=> L-Methionine. 5-Methyltetrahydrofolate + L-Homocysteine <=> Tetrahydrofolate + L-Methionine (R00946, EC 2.1.1.13). Catalysed by 5-methyltetrahydrofolate--homocysteine methyltransferase: bmt (G5V57_22370), G5V57_22705.

Shikimate pathway, phosphoenolpyruvate + erythrose-4P => chorismate (module M00022, complete in this genome):
Step 1: Phosphoenolpyruvate + D-Erythrose 4-phosphate <=> 2-Dehydro-3-deoxy-D-arabino-heptonate 7-phosphate. Phosphoenolpyruvate + D-Erythrose 4-phosphate + H2O <=> 2-Dehydro-3-deoxy-D-arabino-heptonate 7-phosphate + Orthophosphate (R01826, EC 2.5.1.54). Catalysed by 3-deoxy-7-phosphoheptulonate synthase: G5V57_21880.
Step 2: 2-Dehydro-3-deoxy-D-arabino-heptonate 7-phosphate <=> 3-Dehydroquinate. 2-Dehydro-3-deoxy-D-arabino-heptonate 7-phosphate <=> 3-Dehydroquinate + Orthophosphate (R03083, EC 4.2.3.4). Catalysed by 3-dehydroquinate synthase: G5V57_04970.
Step 3: 3-Dehydroquinate <=> 3-Dehydroshikimate. 3-Dehydroquinate <=> 3-Dehydroshikimate + H2O (R03084, EC 4.2.1.10). Catalysed by 3-dehydroquinate dehydratase II: G5V57_04395, aroQ (G5V57_25225).
Step 4: 3-Dehydroshikimate <=> Shikimate. Shikimate + NADP+ <=> 3-Dehydroshikimate + NADPH + H+ (R02413, EC 1.1.1.25). Catalysed by shikimate dehydrogenase: G5V57_11020.
Step 5: Shikimate <=> Shikimate 3-phosphate. ATP + Shikimate <=> ADP + Shikimate 3-phosphate (R02412, EC 2.7.1.71). Catalysed by shikimate kinase: G5V57_04965.
Step 6: Shikimate 3-phosphate <=> 5-O-(1-Carboxyvinyl)-3-phosphoshikimate. Phosphoenolpyruvate + Shikimate 3-phosphate <=> Orthophosphate + 5-O-(1-Carboxyvinyl)-3-phosphoshikimate (R03460, EC 2.5.1.19). Catalysed by 3-phosphoshikimate 1-carboxyvinyltransferase: aroA (G5V57_11850).
Step 7: 5-O-(1-Carboxyvinyl)-3-phosphoshikimate <=> Chorismate. 5-O-(1-Carboxyvinyl)-3-phosphoshikimate <=> Chorismate + Orthophosphate (R01714, EC 4.2.3.5). Catalysed by chorismate synthase: aroC (G5V57_18460).

Citrate cycle, first carbon oxidation, oxaloacetate => 2-oxoglutarate (module M00010, complete in this genome):
Step 1: Oxaloacetate + Acetyl-CoA <=> Citrate. Citrate + CoA <=> Acetyl-CoA + H2O + Oxaloacetate (R00351, EC 2.3.3.1). Catalysed by citrate synthase: gltA (G5V57_27955).
Step 2: Citrate <=> Isocitrate. Citrate <=> cis-Aconitate + H2O (R01325, EC 4.2.1.3). Catalysed by aconitate hydratase A / 2-methylisocitrate dehydratase: acnA (G5V57_07775). Then: Isocitrate <=> cis-Aconitate + H2O (R01900, EC 4.2.1.3). Catalysed by aconitate hydratase A / 2-methylisocitrate dehydratase: acnA. Alternatively: Citrate <=> Isocitrate (R01324, EC 4.2.1.3). Catalysed by aconitate hydratase A / 2-methylisocitrate dehydratase: acnA.
Step 3: Isocitrate <=> 2-Oxoglutarate. Isocitrate + NADP+ <=> Oxalosuccinate + NADPH + H+ (R01899, EC 1.1.1.42). Catalysed by isocitrate dehydrogenase: G5V57_30925. Then: Oxalosuccinate <=> 2-Oxoglutarate + CO2 (R00268, EC 1.1.1.42). Catalysed by isocitrate dehydrogenase: G5V57_30925. Alternatively: Isocitrate + NADP+ <=> 2-Oxoglutarate + CO2 + NADPH + H+ (R00267, EC 1.1.1.42). Catalysed by isocitrate dehydrogenase: G5V57_30925.

UDP-MurNAc biosynthesis, Fru-6P => UDP-MurNAc (module M00995, complete in this genome):
Step 1: D-Fructose 6-phosphate <=> D-Glucosamine 6-phosphate. L-Glutamine + D-Fructose 6-phosphate <=> L-Glutamate + D-Glucosamine 6-phosphate (R00768, EC 2.6.1.16). Catalysed by glutamine---fructose-6-phosphate transaminase (isomerizing): G5V57_07890, glmS (G5V57_29120).
Step 2: D-Glucosamine 6-phosphate <=> alpha-D-Glucosamine 1-phosphate. alpha-D-Glucosamine 1-phosphate <=> D-Glucosamine 6-phosphate (R02060, EC 5.4.2.10). Catalysed by phosphoglucosamine mutase: G5V57_03320.
Step 3: alpha-D-Glucosamine 1-phosphate <=> N-Acetyl-alpha-D-glucosamine 1-phosphate. Acetyl-CoA + alpha-D-Glucosamine 1-phosphate <=> CoA + N-Acetyl-alpha-D-glucosamine 1-phosphate (R05332, EC 2.3.1.157). Catalysed by bifunctional UDP-N-acetylglucosamine pyrophosphorylase / glucosamine-1-phosphate N-acetyltransferase: glmU (G5V57_29125).
Step 4: N-Acetyl-alpha-D-glucosamine 1-phosphate <=> UDP-N-acetyl-alpha-D-glucosamine. UTP + N-Acetyl-alpha-D-glucosamine 1-phosphate <=> Diphosphate + UDP-N-acetyl-alpha-D-glucosamine (R00416, EC 2.7.7.23). Catalysed by bifunctional UDP-N-acetylglucosamine pyrophosphorylase / glucosamine-1-phosphate N-acetyltransferase: glmU.
Step 5: UDP-N-acetyl-alpha-D-glucosamine <=> UDP-N-acetyl-3-(1-carboxyvinyl)-D-glucosamine. Phosphoenolpyruvate + UDP-N-acetyl-alpha-D-glucosamine <=> UDP-N-acetyl-3-(1-carboxyvinyl)-D-glucosamine + Orthophosphate (R00660, EC 2.5.1.7). Catalysed by UDP-N-acetylglucosamine 1-carboxyvinyltransferase: murA (G5V57_00420), murA (G5V57_33225).
